One subsystem of AGORA2 Streptococcus agalactiae GB00557, a genome-scale metabolic model of Streptococcus agalactiae GB00557, version 2.01: 5 reactions and 9 genes.

- S-Alkyl-L-cysteine S-oxide <=> 2-aminoacrylic acid + Alkyl sulfenate in the cytosol. S-Alkyl-L-cysteine S-oxide alkyl-sulfenate-lyase, encoded by SAG0329_RS115815.
- 2 Aryl thiol + Hydroperoxide <=> Water + alcohol + Oxidized thiol-containing reductant (R-S-S-R) in the cytosol. thiol-containing-reductant:hydroperoxide oxidoreductase, encoded by ahpC [WP_000060538.1].
- Acetoacetate + Coenzyme M + Nicotinamide adenine dinucleotide phosphate <=> Carbon dioxide + Nicotinamide adenine dinucleotide phosphate - reduced + 2-(2-Oxopropylthio)ethanesulfonate in the cytosol. 2-mercaptoethanesulfonate,acetoacetate:NADP+ oxidoreductase, encoded by WP_000272353.1.
- proton + Nicotinamide adenine dinucleotide phosphate - reduced + Oxidized thioredoxin <=> Nicotinamide adenine dinucleotide phosphate + Reduced thioredoxin in the cytosol. Thioredoxin reductase (EC 1.8.1.9), encoded by SAG0329_RS115070 or SAG0329_RS114200.
- 2 Reduced glutathione + thiosulfate(2-) <=> Oxidized glutathione + Hydrogen sulfide + Sulfite in the cytosol. Thiosulfate thiol sulfurtransferase, encoded by SAG0329_RS119690 or WP_000639603.1 or WP_000863502.1 or WP_000173347.1.

Genes: SAG0329_RS115815, ahpC, WP_000272353.1, SAG0329_RS115070, SAG0329_RS114200, SAG0329_RS119690, WP_000639603.1, WP_000863502.1, WP_000173347.1

Subsystem: Sulfur metabolism